2702.483 (emmamglass/bacterialvaginosis_interactions), a genome-scale metabolic model of Gardnerella vaginalis: subsystems with one or two reactions
The model file names no subsystems; reactions are grouped by the subsystem or pathway that their identifiers have in BiGG, VMH, KEGG or MetaCyc, so a group may be only a fragment of its pathway.
The model names genes by KEGG entries, such as cyp:PCC8801_1785. These are probably homologs, not this organism's own genes.

- Ethyne + H2O + ATP + H+ + Reducedferredoxin ⇌ Ethylene + ADP + Phosphate + Oxidizedferredoxin in the cytosol. Reduced Ferredoxin:Acetylene Oxidoreductase (Atp-Hydrolysing) (EC 1.18.6.1), encoded by cyp:PCC8801_1785 or mmob:F6R98_04795.
- cis-3-Chloro-2-propene-1-ol + NAD ⇌ cis-3-Chloroallyl aldehyde + NADH + H+ in the cytosol. cis-3-Chloro-2-propene-1-ol:NAD+ oxidoreductase (EC 1.1.1.1), encoded by gvh:HMPREF9231_0240 or gvg:HMPREF0421_20841.
Subsystem: Chloroalkane and chloroalkene degradation

- Acrylamide + H2O → Acrylate + NH3 in the cytosol. Acrylamidase (EC 3.5.1.4), encoded by lagg:B0E33_10030.
Subsystem: Styrene degradation

- Indole-3-acetamide + H2O → Indoleacetate + NH3 in the cytosol. Indole Acetamide Hydrolase (EC 3.5.1.4), encoded by lagg:B0E33_10030.
Subsystem: Tryptophan metabolism

- H2CO3 + H+ ⇌ H2O + CO2 in the cytosol. Carbonic acid hydro-lyase (EC 4.2.1.1), encoded by gvh:HMPREF9231_0030.
Subsystem: cyanate degradation

- Inositol 1-phosphate + H2O → L-Inositol + Phosphate in the cytosol. 1D-myo-Inositol 1-phosphate phosphohydrolase (EC 3.1.3.25), encoded by gvg:HMPREF0421_20796.
- Inositol 4-phosphate + H2O → Phosphate + L-Inositol in the cytosol. 1D-myo-Inositol 4-phosphate phosphohydrolase (EC 3.1.3.25), encoded by gvg:HMPREF0421_20796.
Subsystem: Inositol phosphate metabolism

- UTP + Glucose-1-phosphate ⇌ UDP-glucose + PPi in the cytosol. GALU (EC 2.7.7.9), encoded by gvh:HMPREF9231_0746.
- 2-Dehydro-3-deoxy-D-xylonate ⇌ Glycolaldehyde + Pyruvate in the cytosol. 2-Dehydro-3-Deoxy-D-Pentonate Glycolaldehyde-Lyase (Pyruvate-Forming) (EC 4.1.2.28), encoded by est:DN752_12410 or gvh:HMPREF9231_0874.
Subsystem: Pentose and glucuronate interconversions

- Succinate + Q ⇌ Fumarate + QH2 in the cytosol. Complex_II (EC 1.3.5.1), encoded by gvh:HMPREF9231_0611 or gvg:HMPREF0421_20564.
- L-Malate ⇌ H2O + Fumarate in the cytosol. Fumarate Hydratase (EC 4.2.1.2), encoded by ccv:CCV52592_0433.
Subsystem: Citrate cycle (TCA cycle)

- L-Ascorbate + Protein N-pros-phosphohistidine ⇌ L-Ascorbate 6-phosphate + Protein histidine in the cytosol. rxn07486 (EC 2.7.1.69), encoded by gvh:HMPREF9231_0676.
Subsystem: Ascorbate and aldarate metabolism

- NADPH + FMN + H+ ⇌ FMNH2 + NADP in the cytosol. FMN reductase (EC 1.5.1.-, 1.5.1.29, 1.5.1.38), encoded by gvh:HMPREF9231_0112.
Subsystem: Butirosin and neomycin biosynthesis

- 5-Methylthioadenosine + H2O + H+ ⇌ 5'-Deoxy-5'-methylthioinosine + NH3 in the cytosol. S-Methyl-5'-Thioadenosine Amidohydrolase (EC 3.5.4.31), encoded by nos:Nos7107_2202.
Subsystem: S-methyl-5'-thioadenosine degradation III

- CO2 + 3 H+ + Reducedferredoxin ⇌ CO + H2O + Oxidizedferredoxin in the cytosol. carbon-monoxide,water:ferredoxin oxidoreductase (EC 1.2.7.4), encoded by cthm:CFE_0172.
- Glycerone-phosphate + Glyceraldehyde3-phosphate ⇌ D-fructose-1,6-bisphosphate in the cytosol. Fructose-Bisphosphate Aldolase, Putative (EC 4.1.2.13), encoded by gvg:HMPREF0421_20056.
Subsystem: Methane metabolism

- imidazole acetol-phosphate + L-Glutamate ⇌ L-histidinol-phosphate + 2-Oxoglutarate in the cytosol. 5-Amino-2-oxopentanoate:2-oxoglutarate aminotransferase (EC 2.6.1.9), encoded by gvh:HMPREF9231_0222.
Subsystem: Histidine metabolism

- Estrone 3-sulfate + H2O → Estrone + Sulfate + H+ in the cytosol. Estrone 3-sulfate sulfohydrolase (EC 3.1.6.1, 3.1.6.2), encoded by vir:X953_15095.
Subsystem: Steroid hormone biosynthesis

- L-Alanine ⇌ D-Alanine in the cytosol. ALAR (EC 5.1.1.1), encoded by rrs:RoseRS_2559.
Subsystem: D-Alanine metabolism

- Glu-tRNA(Gln) + H2O + ATP + L-Glutamine ⇌ Gln-tRNA(Gln) + ADP + Phosphate + L-Glutamate + H+ in the cytosol. Glu-Trna(Gln):L-Glutamine Amido-Ligase(Adp-Forming) (EC 6.3.5.7), encoded by gvg:HMPREF0421_20063.
- Asn-tRNA(Asn) + ADP + Phosphate + L-Glutamate + 2 H+ ⇌ Asp-tRNA(Asn) + H2O + ATP + L-Glutamine in the cytosol. Asp-tRNA(Asn):L-glutamine amido-ligase (ADP-forming) (EC 6.3.5.6), encoded by gvg:HMPREF0421_20063.
Subsystem: Aminoacyl-tRNA biosynthesis

- 6-Thioinosine 5'-monophosphate + H2O + NAD ⇌ 6-Thioxanthine 5'-monophosphate + NADH + H+ in the cytosol. 6-thioinosine 5'-monophosphate:NAD+ oxidoreductase (EC 1.1.1.205), encoded by gvg:HMPREF0421_20943 or gvh:HMPREF9231_0768.
Subsystem: Drug metabolism - other enzymes

- NH3 + Toxopyrimidine → (4-amino-2-methylpyrimidin-5-yl)methanaminium + H2O + H+ in the cytosol. 4-amino-5-aminomethyl-2-methylpyrimidine aminohydrolase (EC 3.5.99.2), encoded by gvh:HMPREF9231_0569.
Subsystem: base-degraded thiamine salvage

- Molybdate + 5'-O-{[({[(5aR,8R,9aR)-2-amino-4-oxo-6-sulfanyl-7-sulfido-3,5,5a,8,9a,10-hexahydro-4H-pyrano[3,2-g]pteridin-8-yl]methoxy}phosphinato)oxy]phosphinato}adenosine + H+ ⇌ Mo-molybdopterin + H2O + AMP in the cytosol. Adenylyl-Molybdopterin:Molybdate Molybdate Transferase (Amp-Forming) (EC 2.10.1.1), encoded by aai:AARI_04680 or iva:Isova_2221.
Subsystem: molybdenum cofactor biosynthesis

- Aminofructose 6-phosphate + ribose-5-phosphate ⇌ Iminoerythrose 4-phosphate + Sedoheptulose7-phosphate in the cytosol. 1-deoxy-1-imino-D-erythrose 4-phosphate synthase (EC 2.2.1.1), encoded by gvg:HMPREF0421_20791 or apv:Apar_0129.
Subsystem: Biosynthesis of ansamycins

- D-fructose-6-phosphate + Glyceraldehyde3-phosphate ⇌ D-Erythrose4-phosphate + D-Xylulose5-phosphate in the cytosol. Transketolase, Putative (EC 2.2.1.1), encoded by gvg:HMPREF0421_20791 or apv:Apar_0129.
- Glycerone-phosphate + D-Erythrose4-phosphate ⇌ Sedoheptulose 1,7-bisphosphate in the cytosol. Sedoheptulose 1,7-Bisphosphate D-Glyceraldehyde-3-Phosphate-Lyase (EC 4.1.2.-, 4.1.2.13), encoded by gvg:HMPREF0421_20056.
Subsystem: Carbon fixation in photosynthetic organisms

- Dolichyl phosphate + H+ + GDP-mannose ⇌ Dolichyl phosphate D-mannose + GDP in the cytosol. GDPmannose:dolichyl-phosphate O-beta-D-mannosyltransferase (EC 2.4.1.83), encoded by clg:Calag_0379.
Subsystem: N-Glycan biosynthesis

- O-Acetyl-L-serine + Selenide ⇌ Selenocysteine + Acetate in the cytosol. O3-Acetyl-L-serine acetate-lyase (adding hydrogen sulfide) (EC 2.5.1.47), encoded by pfla:Pflav_073950.
Subsystem: superpathway of seleno-compound metabolism

- (2-Naphthyl)methanol + NAD ⇌ 2-Naphthaldehyde + NADH + H+ in the cytosol. Alcohol:Nad+ Oxidoreductase (EC 1.1.1.1), encoded by gvh:HMPREF9231_0240 or gvg:HMPREF0421_20841.
- 1-Naphthalenemethanol + NAD ⇌ 1-Naphthaldehyde + NADH + H+ in the cytosol. 1-Hydroxymethylnaphthalene:Nad+ Oxidoreductase (EC 1.1.1.1), encoded by gvh:HMPREF9231_0240 or gvg:HMPREF0421_20841.
Subsystem: Naphthalene degradation

- 1-Alcohol + NAD ⇌ RCHO + NADH + H+ in the cytosol. primary_alcohol:NAD+ oxidoreductase (EC 1.1.1.1, 1.1.1.71), encoded by gvh:HMPREF9231_0240 or gvg:HMPREF0421_20841.
- Hexadecanal + H2O + NAD ⇌ NADH + 2 H+ + Palmitate in the cytosol. Palmitaldehyde:NAD+ oxidoreductase (EC 1.2.1.48), no gene assigned.
Subsystem: Fatty Acid Degradation

- (4S,7R)-4-Isopropenyl-7-methyl-2-oxo-oxepanone + H2O → (3S)-6-Hydroxy-3-isopropenyl-heptanoate + H+ in the cytosol. 4-isopropenyl-7-methyloxepan-2-one lactonohydrolase (EC 3.1.1.83), encoded by lmoi:VV02_08280.
Subsystem: Limonene and pinene degradation

- 2-Oxepanone + H2O → 6-Hydroxyhexanoate + H+ in the cytosol. epsilon-Caprolactone lactonohydrolase (EC 3.1.1.-, 3.1.1.17), encoded by lmoi:VV02_08280.
Subsystem: Caprolactam degradation

- Retinol + NAD ⇌ Retinal + NADH + H+ in the cytosol. Retinol Dehydrogenase (EC 1.1.1.1, 1.1.1.105), encoded by gvg:HMPREF0421_20841.
Subsystem: Retinol metabolism

- GM2 + H2O ⇌ N-Acetyl-beta-D-galactosamine + GM3 in the cytosol. N-Acetyl-D-galactosaminyl-(N-acetylneuraminyl)-D-galactosyl-D- glucosylceramide N-acetylhexosaminohydrolase (EC 3.2.1.52), encoded by gdj:Gdia_1396 or acel:acsn021_26320.
Subsystem: Glycosphingolipid biosynthesis - ganglio series

- H2O + (R)-Prunasin ⇌ Mandelonitrile + ALPHA-D-GLUCOSE in the cytosol. (R)-Prunasin beta-D-glucohydrolase (EC 3.2.1.118), encoded by now:GBF35_11770.
- (R)-Prunasin + ALPHA-D-GLUCOSE ⇌ (R)-Amygdalin + H2O in the cytosol. amygdalin beta-glucosidase (EC 3.2.1.117), encoded by now:GBF35_11770.
Subsystem: Cyanoamino acid metabolism

- beta-D-Glucosyl-2-coumarinate + H2O ⇌ 2-Coumarinate + beta-D-Glucose in the cytosol. Beta-D-Glucosyl-2-Coumarinate Glucohydrolase (EC 3.2.1.21), encoded by now:GBF35_11770.
Subsystem: Phenylpropanoid biosynthesis

- Alkanesulfonate + O2 + FMNH2 ⇌ H2O + FMN + Sulfite + RCHO in the cytosol. alkanesulfonate, reduced-FMN:oxygen oxidoreductase (EC 1.14.14.5), encoded by pam:PANA_1376.
- H2O + Homocysteine → NH3 + H+ + 2-Oxobutyrate + H2S in the cytosol. L-Homocysteine Hydrogen-Sulfide-Lyase (Deaminating; 2-Oxobutanoate-Forming) (EC 4.4.1.2), no gene assigned.
Subsystem: Sulfur metabolism

- UDP-N-acetylglucosamine + Undecaprenylphosphate ⇌ Undecaprenyl diphospho N-acetyl-glucosamine + UMP in the cytosol. Udp-N-Acetyl-D-Glucosamine:Undecaprenyl-Phosphate N-Acetyl-D-Glucosamine Phosphotransferase (EC 2.7.8.33), encoded by gvg:HMPREF0421_20944.
Subsystem: enterobacterial common antigen biosynthesis

- R-S-Cysteinylglycine + H2O ⇌ R-S-Alanine + Glycine in the cytosol. Cytosol Aminopeptidase (EC 3.4.11.1, 3.4.11.2, 3.4.11.23), encoded by gvg:HMPREF0421_21190.
- Cys-Gly + H2O ⇌ Glycine + L-Cysteine in the cytosol. L-cysteinylglycine dipeptidase (EC 3.4.11.1, 3.4.11.2, 3.4.11.23), encoded by gvg:HMPREF0421_21190.
Subsystem: Glutathione metabolism

- Resveratrol + O2 → p-Hydroxybenzaldehyde + Protocatechualdehyde in the cytosol. RXN-11899 (EC 1.13.11.-), no gene assigned.
Subsystem: resveratrol degradation

- H2O + 4-Coumarate ⇌ Acetate + p-Hydroxybenzaldehyde in the cytosol. RXN-8871 (EC 3.5.1.-), no gene assigned.
- Red-NADPH-Hemoprotein-Reductases + O2 + p-Hydroxybenzaldehyde ⇌ Flavin + H2O + H+ + Protocatechualdehyde in the cytosol. rxn42233_c, no gene assigned.
Subsystem: vanillin biosynthesis I

- 8 NAD(P)+ + (2S)-2,3-bis{[(3R,7R,11R)-3,7,11,15-tetramethylhexadecyl]oxy}propyl phosphate ⇌ 2,3-Bis-O-(geranylgeranyl)glycerol 1-phosphate + 8 NADH-P-OR-NOP + 8 H+ in the cytosol. rxn46348_c (EC 1.3.1.101), no gene assigned.
- 16 Oxidized-ferredoxins + (2S)-2,3-bis{[(3R,7R,11R)-3,7,11,15-tetramethylhexadecyl]oxy}propyl phosphate ⇌ 16 Reduced-ferredoxins + 16 H+ + 2,3-Bis-O-(geranylgeranyl)glycerol 1-phosphate in the cytosol. rxn45744_c, no gene assigned.
Subsystem: archaetidylserine and archaetidylethanolamine biosynthesis

- Apigenin + O2 + Red-NADPH-Hemoprotein-Reductases ⇌ Luteolin + H2O + H+ + Flavin in the cytosol. rxn42054_c (EC 1.14.14.82), no gene assigned.
Subsystem: luteolin biosynthesis

- Nitrite [extracellular] + Nitrate [extracellular] ⇌ Nitrate [cytosol] + Nitrite [cytosol]. Trans-Rxn0-239.Cp, no gene assigned.
Subsystem: nitrate reduction I (denitrification)

- NADPH + O2 + H+ + Luteolin → H2O + NADP + Quercetin in the cytosol. flavonoid,NADPH:oxygen oxidoreductase (3'-hydroxylating) (EC 1.14.13.21), no gene assigned.
- 2 H+ + 3 Malonyl-CoA + 4-Coumaroyl-CoA → Isosalipurpol + 4 CoA + 3 CO2 in the cytosol. Malonyl-CoA:4-Coumaroyl-CoA malonyltransferase(cyclizing) (EC 2.3.1.74), no gene assigned.
Subsystem: Flavonoid biosynthesis

- L-2,4-Diaminobutyrate + 2 N5-formyl-N5-hydroxy-L-ornithine + 11 ATP + L-Glutamate + L-Lysine + L-Arginine + 2 L-Serine + L-Tyrosine + 2 L-Threonine ⇌ ferribactin + H2O + 11 PPi + 11 AMP + 22 H+ in the cytosol. rxn42091_c, no gene assigned.
- 2 N5-formyl-N5-hydroxy-L-ornithine + L-Glutamate + L-Lysine + L-Arginine + 2 L-Serine + L-Tyrosine + 2 L-Threonine + L-2,4-Diaminobutyrate ⇌ ferribactin + 12 H2O in the cytosol. RXN-11126, no gene assigned.
Subsystem: pyoverdine I biosynthesis

- (4-hydroxyphenyl)oxidanyl + 2 H2S2O3 ⇌ Tetrathionate + H+ + Quinol in the cytosol. Thiosulfate:Quinone Oxidoreductase (EC 1.8.5.2), no gene assigned.
Subsystem: thiosulfate oxidation II (via tetrathionate)

- Protocatechuate + H+ → Catechol + CO2 in the cytosol. 3,4-Dihydroxybenzoate Carboxy-Lyase (Catechol-Forming) (EC 4.1.1.63), no gene assigned.
Subsystem: Benzoate degradation

- Hypotaurine + Pyruvate ⇌ 2-sulfinoacetaldehyde + L-Alanine in the cytosol. rxn42436_c (EC 2.6.1.77), no gene assigned.
- 2-sulfinoacetaldehyde + H2O ⇌ Acetaldehyde + Sulfite in the cytosol. rxn44232_c, no gene assigned.
Subsystem: hypotaurine degradation

- Undecaprenyl diphospho N-acetyl-glucosamine + UDP-N-acetyl-D-mannosamine ⇌ N-Acetyl-beta-D-mannosaminyl-1,4-N-acetyl-D- glucosaminyldiphosphoundecaprenol + UDP in the cytosol. Udp-N-Acetyl-D-Mannosamine:N-Acetyl-Beta-D-Glucosaminyldiphosphoundecaprenol Beta-1,4-N-Acetylmannosaminyltransferase (EC 2.4.1.187), no gene assigned.
Subsystem: poly(ribitol phosphate) wall teichoic acid biosynthesis I (B. subtilis)

- ATP + fructoselysine ⇌ Fructoselysine 6-phosphate + ADP + H+ in the cytosol. rxn11510 (EC 2.7.1.-, 2.7.1.218), no gene assigned.
Subsystem: fructoselysine and psicoselysine degradation

- Cysteamine + O2 ⇌ H+ + Hypotaurine in the cytosol. Cysteamine:oxygen oxidoreductase (EC 1.13.11.19), no gene assigned.
Subsystem: Taurine and hypotaurine metabolism

- H+ + p-hydroxyphenylpyruvate + NADH-P-OR-NOP ⇌ (R)-3-(4-Hydroxyphenyl)lactate + NAD(P)+ in the cytosol. (R)-Aromatic Lactate Dehydrogenase (EC 1.1.1.222, 1.1.1.237), no gene assigned.
Subsystem: rosmarinic acid biosynthesis I

- (Z)-Phenylacetaldehyde oxime → N-Benzylformamide in the cytosol. RXN-12065, no gene assigned.
Subsystem: prunasin and amygdalin biosynthesis

- p-Aminophenol + H2O + H+ ⇌ NH3 + Quinol in the cytosol. benzene-1,4-diol synthase (EC 3.5.4.-), no gene assigned.
Subsystem: 4-aminophenol degradation

- 2 H2O + Acetyl-CoA → CoA + Glyoxalate + 5 H+ in the cytosol. RXN-2802, no gene assigned.
Subsystem: formaldehyde assimilation I (serine pathway)

- 3 H2O + H2S + 6 Oxidized-ferredoxins ⇌ 6 H+ + Sulfite + 6 Reduced-ferredoxins in the cytosol. SULFITE-REDUCTASE-FERREDOXIN-RXN (EC 1.8.7.1), no gene assigned.
Subsystem: assimilatory sulfate reduction II

- 3 H+ + 3 Malonyl-CoA + 4-Coumaroyl-CoA → Resveratrol + 4 CoA + 4 CO2 in the cytosol. Malonyl-CoA:4-coumaroyl-CoA malonyltransferase (cyclizing) (EC 2.3.1.95), no gene assigned.
Subsystem: Stilbenoid, diarylheptanoid and gingerol biosynthesis

- 3-phosphoadenylylsulfate + Quercetin 3,4',7-trissulfate → quercetin 3 3',4',7-tetrasulfate + Adenosine 3-5-bisphosphate + H+ in the cytosol. RXN-10131, no gene assigned.
Subsystem: quercetin sulfate biosynthesis

- O2 + 3 H+ + Anthranilate + NADH-P-OR-NOP ⇌ CO2 + NH3 + Catechol + NAD(P)+ in the cytosol. Anthranilate Hydroxylase (EC 1.14.12.1), no gene assigned.
Subsystem: indole-3-acetate degradation

- H2O + strcoa → CoA + H+ + ocdca in the cytosol. Stearoyl-Coa Hydrolase (EC 3.1.2.2), no gene assigned.
Subsystem: Biosynthesis of unsaturated fatty acids

- 4-Coumaroyl-CoA + 3 Malonyl-CoA ⇌ Apigenin + 4 CoA + 3 CO2 in the cytosol. rxn01178, no gene assigned.
Subsystem: xanthohumol biosynthesis

- 16 H2O + 16 ATP + N2 + 4 Reduced-flavodoxins ⇌ 16 ADP + 16 Phosphate + 2 NH3 + 6 H+ + H2 + 4 Oxidized-flavodoxins in the cytosol. rxn46323_c (EC 1.19.6.1), no gene assigned.
Subsystem: nitrogen fixation II (flavodoxin)

- 3 H+ + H2S + L-Aspartate4-semialdehyde + 2 Reduced-ferredoxins ⇌ H2O + Homocysteine + 2 Oxidized-ferredoxins in the cytosol. rxn41427_c (EC 2.8.1.m), no gene assigned.
Subsystem: L-methionine biosynthesis IV (archaea)

- Gibberellin A14 + 4 O2 + 4 Red-NADPH-Hemoprotein-Reductases ⇌ Gibberellin A4 + 6 H2O + CO2 + 3 H+ + 4 Flavin in the cytosol. rxn47071_c, no gene assigned.
- NADPH + O2 + Gibberellin A14 ⇌ NADP + CO2 + 4 H+ + Gibberellin A4 in the cytosol. RXN-7619 (EC 1.14.-.-), no gene assigned.
Subsystem: gibberellin biosynthesis IV (Gibberella fujikuroi)

- NAD + 2 H2 + 2 Oxidized-ferredoxins ⇌ NADH + 3 H+ + 2 Reduced-ferredoxins in the cytosol. bifurcating [FeFe] hydrogenase (EC 1.12.1.4), no gene assigned.
Subsystem: hydrogen production I

- 2 NO ⇌ O2 + N2 in the cytosol. R09996, no gene assigned.
Subsystem: nitrite-dependent anaerobic methane oxidation

- 2 Fe2+ [extracellular] ⇌ 2 Fe2+ [cytosol]. RXN-9458.ce, no gene assigned.
Subsystem: iron reduction and absorption